One subsystem of AGORA2 Staphylococcus aureus M0622, a genome-scale metabolic model of Staphylococcus aureus M0622, version 2.01: 23 reactions and 14 genes.

1. Carbamoyl-Phosphate Synthase (Glutamine-Hydrolysing), EC 6.3.5.5
   2 ATP + L-glutamine + H2O + Bicarbonate -> 2 ADP + Carbamoyl phosphate + L-glutamate + 2 H+ + phosphate  (cytosol)
   Genes: 1158690.3.1087_4.peg or 1158690.3.1088_1.peg

2. aspartate carbamoyltransferase, EC 2.1.3.2
   L-aspartate + Carbamoyl phosphate -> N-Carbamoyl-L-aspartate + H+ + phosphate  (cytosol)
   Genes: 1158690.3.1085_5.peg

3. Dihydroorotase, EC 3.5.2.3
   (S)-dihydroorotate + H2O <-> N-Carbamoyl-L-aspartate + H+  (cytosol)
   Genes: 1158690.3.1086_6.peg

4. CTP Synthase (Glutamine), EC 6.3.4.2
   ATP + L-glutamine + H2O + UTP -> ADP + CTP + L-glutamate + 2 H+ + phosphate  (cytosol)
   Genes: 1158690.3.2061_19.peg

5. dihydoorotic acid dehydrogenase (quinone8), EC 1.3.5.2
   (S)-dihydroorotate + Ubiquinone-8 -> Orotate + Ubiquinol-8  (cytosol)
   Genes: 1158690.3.2514_12.peg

6. Orotidine-5-phosphate pyrophosphate phosphoribosyltransferase, EC 2.4.2.10
   Orotate + 5-Phospho-alpha-D-ribose 1-diphosphate -> Orotidine 5-phosphate + Diphosphate  (cytosol)
   Genes: 1158690.3.1090_13.peg

7. Orotidine-5-Phosphate Decarboxylase, EC 4.1.1.23
   H+ + Orotidine 5-phosphate -> CO2 + UMP  (cytosol)
   Genes: 1158690.3.1089_14.peg

8. dihydroorotic acid (menaquinone-8), EC 1.3.5.2
   (S)-dihydroorotate + Menaquinone 8 -> Menaquinol 8 + Orotate  (cytosol)
   Genes: 1158690.3.2514_12.peg

9. Uridine Kinase (ATP:Uridine), EC 2.7.1.213, 2.7.1.48
   ATP + Uridine -> ADP + H+ + UMP  (cytosol)
   Genes: U33_RS11500

10. cytidine kinase (dCTP:Cytidine), EC 2.7.1.48
   Cytidine + dCTP -> CMP + dCDP + H+  (cytosol)
   Genes: U33_RS11500

11. cytidine kinase (dUTP:Cytidine), EC 2.7.1.48
   Cytidine + dUTP -> CMP + dUDP + H+  (cytosol)
   Genes: U33_RS11500

12. cytidine kinase (dATP:Cytidine), EC 2.7.1.48
   Cytidine + dATP -> CMP + dADP + H+  (cytosol)
   Genes: U33_RS11500

13. cytidine kinase (dGTP:Cytidine), EC 2.7.1.48
   Cytidine + dGTP -> CMP + dGDP + H+  (cytosol)
   Genes: U33_RS11500

14. cytidine kinase (dTTP:Cytidine), EC 2.7.1.48
   Cytidine + dTTP -> CMP + dTDP + H+  (cytosol)
   Genes: U33_RS11500

15. uridine kinase (GTP:Uridine), EC 2.7.1.48
   GTP + Uridine -> GDP + H+ + UMP  (cytosol)
   Genes: U33_RS11500

16. uridine kinase (ITP:Uridine), EC 2.7.1.48
   ITP(3-) + Uridine -> H+ + IDP(3-) + UMP  (cytosol)
   Genes: U33_RS11500

17. uridine kinase (UTP:Uridine), EC 2.7.1.48
   Uridine + UTP -> H+ + UDP + UMP  (cytosol)
   Genes: U33_RS11500

18. uridine kinase (dCTP:Uridine), EC 2.7.1.48
   dCTP + Uridine -> dCDP + H+ + UMP  (cytosol)
   Genes: U33_RS11500

19. uridine kinase (dUTP:Uridine), EC 2.7.1.48
   dUTP + Uridine -> dUDP + H+ + UMP  (cytosol)
   Genes: U33_RS11500

20. uridine kinase (dATP:Uridine), EC 2.7.1.48
   dATP + Uridine -> dADP + H+ + UMP  (cytosol)
   Genes: U33_RS11500

21. uridine kinase (dGTP:Uridine), EC 2.7.1.48
   dGTP + Uridine -> dGDP + H+ + UMP  (cytosol)
   Genes: U33_RS11500

22. uridine kinase (dTTP:Uridine), EC 2.7.1.48
   dTTP + Uridine -> dTDP + H+ + UMP  (cytosol)
   Genes: U33_RS11500

23. yUMP synthetase, EC 4.2.1.70
   alpha-D-Ribose 5-phosphate + uracil <-> H2O + Pseudouridine 5-phosphate  (cytosol)
   Genes: (U33_RS14835 and U33_RS09830) or (unknown gene and U33_RS12180 and unknown gene and U33_RS10915 and U33_RS09460 and unknown gene)

Subsystem: Pyrimidine synthesis